One subsystem of Pseudomonas putida KT2440 (jmcamza/biotech-strains-gems), a genome-scale metabolic model of Pseudomonas putida KT2440: 12 reactions and 13 genes.
The model file names no subsystems; reactions are grouped by the subsystem or pathway that their identifiers have in BiGG, VMH, KEGG or MetaCyc, so a group may be only a fragment of its pathway.

1. Glucose 6-phosphate dehydrogenase, EC 1.1.1.49
   D-Glucose 6-phosphate + NADP+ <=> 6-phospho-D-glucono-1,5-lactone + H+ + NADPH  (cytosol)
   Genes: NP_743183.1 or NP_746168.1 or NP_747452.1

2. 6-phosphogluconolactonase, EC 3.1.1.31
   6-phospho-D-glucono-1,5-lactone + H2O => 6-Phospho-D-gluconate + H+  (cytosol)
   Genes: NP_743184.1 or NP_744171.1

3. 6-phosphogluconate dehydratase, EC 4.2.1.12
   6-Phospho-D-gluconate => 2-Dehydro-3-deoxy-D-gluconate 6-phosphate + H2O  (cytosol)
   Genes: NP_743171.1

4. 2-dehydro-3-deoxy-phosphogluconate aldolase, EC 4.1.2.55
   2-Dehydro-3-deoxy-D-gluconate 6-phosphate => Glyceraldehyde 3-phosphate + Pyruvate  (cytosol)
   Genes: NP_743185.1

5. Transaldolase, EC 2.2.1.2
   Glyceraldehyde 3-phosphate + Sedoheptulose 7-phosphate <=> D-Erythrose 4-phosphate + D-Fructose 6-phosphate  (cytosol)
   Genes: NP_744317.1

6. Transketolase, EC 2.2.1.1
   D-Erythrose 4-phosphate + D-Xylulose 5-phosphate <=> D-Fructose 6-phosphate + Glyceraldehyde 3-phosphate  (cytosol)
   Genes: NP_747068.1

7. Transketolase, EC 2.2.1.1
   Alpha-D-Ribose 5-phosphate + D-Xylulose 5-phosphate <=> Glyceraldehyde 3-phosphate + Sedoheptulose 7-phosphate  (cytosol)
   Genes: NP_747068.1

8. Phosphogluconate dehydrogenase, EC 1.1.1.44
   6-Phospho-D-gluconate + NADP+ => CO2 + NADPH + D-Ribulose 5-phosphate  (cytosol)
   Genes: NP_746169.1

9. Ribulose 5-phosphate 3-epimerase, EC 5.1.3.1
   D-Ribulose 5-phosphate <=> D-Xylulose 5-phosphate  (cytosol)
   Genes: NP_742581.2

10. Ribose-5-phosphate isomerase, EC 5.3.1.6
   Alpha-D-Ribose 5-phosphate <=> D-Ribulose 5-phosphate  (cytosol)
   Genes: NP_747251.1

11. Glucose 6 phosphate isomerase, EC 5.3.1.9
   D-Glucose 6-phosphate <=> Beta D glucose 6 phosphate  (cytosol)
   Genes: NP_743963.1

12. Beta-D-Glucose-6-phosphate NADP+ 1-oxoreductase, EC 1.1.1.49
   NADP+ + Beta D glucose 6 phosphate => 6-phospho-D-glucono-1,5-lactone + H+ + NADPH  (cytosol)
   Genes: NP_743183.1 or NP_746168.1

Genes: NP_743185.1, NP_743171.1, NP_743183.1, NP_746168.1, NP_747452.1, NP_743963.1, NP_746169.1, NP_743184.1, NP_744171.1, NP_742581.2, NP_747251.1, NP_744317.1, NP_747068.1

Subsystem: Pentose phosphate pathway